AGORA2 Mycobacterium tuberculosis H37Rv: Galactose metabolism
Organism: Mycobacterium tuberculosis H37Rv
4 reactions and 9 genes.
Reactions are grouped by the subsystem they have in other AGORA2 strains.

1. Galactokinase, EC 2.7.1.6
   ATP + D-Galactose → ADP + D-galactopyranose 1-phosphate + H+  (cytoplasm)
   Genes: Mycobacterium_tuberculosis_H37Rv.RAST.CDS.678 or Mycobacterium_tuberculosis_H37Rv.RAST.CDS.677

2. Galactose-1-Phosphate Uridylyltransferase, EC 2.7.7.10, 2.7.7.64
   D-galactopyranose 1-phosphate + H+ + UTP ⇌ Diphosphate + UDP-D-galactose(2-)  (cytoplasm)
   Genes: Mycobacterium_tuberculosis_H37Rv.RAST.CDS.675 or Mycobacterium_tuberculosis_H37Rv.RAST.CDS.676

3. UDPglucose 4-Epimerase, EC 5.1.3.2
   UDPglucose ⇌ UDP-D-galactose(2-)  (cytoplasm)
   Genes: Mycobacterium_tuberculosis_H37Rv.RAST.CDS.546 or Mycobacterium_tuberculosis_H37Rv.RAST.CDS.3813 or Mycobacterium_tuberculosis_H37Rv.RAST.CDS.584 or Mycobacterium_tuberculosis_H37Rv.RAST.CDS.3986

4. UTP-Glucose-1-Phosphate Uridylyltransferase, EC 2.7.7.9
   D-Glucose 1-phosphate + H+ + UTP ⇌ Diphosphate + UDPglucose  (cytoplasm)
   Genes: Mycobacterium_tuberculosis_H37Rv.RAST.CDS.1086

Genes: Mycobacterium_tuberculosis_H37Rv.RAST.CDS.678, Mycobacterium_tuberculosis_H37Rv.RAST.CDS.677, Mycobacterium_tuberculosis_H37Rv.RAST.CDS.675, Mycobacterium_tuberculosis_H37Rv.RAST.CDS.676, Mycobacterium_tuberculosis_H37Rv.RAST.CDS.1086, Mycobacterium_tuberculosis_H37Rv.RAST.CDS.546, Mycobacterium_tuberculosis_H37Rv.RAST.CDS.3813, Mycobacterium_tuberculosis_H37Rv.RAST.CDS.584, Mycobacterium_tuberculosis_H37Rv.RAST.CDS.3986